AGORA2 Streptococcus pneumoniae 2080076: Reactions with no subsystem
Organism: Streptococcus pneumoniae 2080076
4 reactions and 4 genes.

reaction | equation | compartment | EC | gene rule | PMID
ATP synthase (four protons for one ATP) | ADP [cytosol] + 4 H+ [extracellular space] + phosphate [cytosol] => ATP [cytosol] + H2O [cytosol] + 3 H+ [cytosol] | several | 3.6.3.14 | AMCSP16_RS09825 and AMCSP16_RS09820 and unknown gene and AMCSP16_RS09830 and unknown genes and AMCSP16_RS09835 | -
Trimethylamine N-oxide reductase (menaquinol 8) | H+ + Menaquinol 8 + Trimethylamine N-oxide => H2O + Menaquinone 8 + trimethylamine | cytosol | 1.6.6.9 | - | -
bio1 | 0.0079397 10-Formyltetrahydrofolate + 0.0079397 2-Demethylmenaquinone 8 + 0.0079397 5-Methyltetrahydrofolate + 0.0079397 acyl carrier protein + 0.0018061 Peptidoglycan polymer (n subunits) + 0.0079397 Adenosylcobalamin + 0.0018061 Anteisoheptadecanoyllipoteichoic acid (n=24), linked, unsubstituted + 0.0018061 Anteisoheptadecanoyllipoteichoic acid (n=24), linked, N-acetyl-D-glucosamine + 0.0018061 Anteisoheptadecanoyllipoteichoic acid (n=24), linked, D-alanine substituted + 0.0018061 Anteisoheptadecanoyllipoteichoic acid (n=24), linked, glucose substituted + 0.26756 L-alanine + 0.0079397 S-Adenosyl-L-methionine + 0.1934 L-arginine + 0.14833 L-asparagine + 0.14833 L-aspartate + 41.2914 ATP + 0.0079397 calcium(2+) + 0.0079397 Chloride + 0.0085871 cardiolipin (tetraoctadecanoyl, n-C18:0) + 0.0085871 cardiolipin (14-methyl-hexadecanoyl, anteiso-C17) + 0.0085871 cardiolipin (15-methyl-hexadecanoyl, iso-C17) + 0.0079397 CoA + 0.0079397 Co2+ + 0.026124 CTP + 0.0079397 Cu2+ + 0.056954 L-cysteine + 0.016233 dATP + 0.010643 dCTP + 0.010643 dGTP + DNA replication + 0.016233 dTTP + 0.0079397 FAD + 0.0079397 Fe2+ + 0.0079397 Fe3+ + 0.261 L-glutamine + 0.261 L-glutamate + 0.40933 Glycine + 0.0018061 glycerol teichoic acid (n=45), linked, unsubstituted + 0.0018061 glycerol teichoic acid (n=45), linked, D-ala substituted + 0.0018061 glycerol teichoic acid (n=45), linked, glucose substituted + 0.0079397 Reduced glutathione + 0.042403 GTP + 41.257 H+ + 0.081948 L-histidine + 0.0018061 Isoheptadecanoyllipoteichoic acid (n=24), linked, unsubstituted + 0.0018061 Isoheptadecanoyllipoteichoic acid (n=24), linked, N-acetyl-D-glucosamine + 0.0018061 Isoheptadecanoyllipoteichoic acid (n=24), linked, D-alanine substituted + 0.0018061 Isoheptadecanoyllipoteichoic acid (n=24), linked, glucose substituted + 0.27043 L-isoleucine + 0.0079397 potassium + 0.34746 L-leucine + 0.3237 L-lysine + 0.1135 L-methionine + 0.0079397 magnesium + 0.0079397 Mn2+ + 0.0079397 Menaquinone 8 + 0.0079397 NAD+ + 0.0079397 NADP+ + 0.0085871 phosphatidylethanolamine (dioctadecanoyl, n-C18:0) + 0.0085871 Phosphatidylethanolamine (14-methyl-hexadecanoyl, anteiso-C17) + 0.0085871 Phosphatidylethanolamine (15-methyl-hexadecanoyl, iso-C17) + 0.0085871 Phosphatidylglycerol (dioctadecanoyl, n-C18:0) + 0.0085871 Phosphatidylglycerol (14-methyl-hexadecanoyl, anteiso-C17) + 0.0085871 Phosphatidylglycerol (15-methyl-hexadecanoyl, iso-C17) + 0.17619 L-phenylalanine + 0.0079397 Protoheme + 0.16103 L-proline + Protein biosynthesis + 0.0079397 Putrescine + 0.0079397 Pyridoxal 5-phosphate + 0.0079397 Ubiquinone-8 + 0.0079397 Riboflavin + RNA transcription + 0.21675 L-serine + 0.0079397 Siroheme + 0.0079397 sulfate + 0.0079397 Spermidine + 0.0018061 Stearoyllipoteichoic acid (n=24), linked, unsubstituted + 0.0018061 Stearoyllipoteichoic acid (n=24), linked, N-acetyl-D-glucosamine + 0.0018061 Stearoyllipoteichoic acid (n=24), linked, D-alanine substituted + 0.0018061 Stearoyllipoteichoic acid (n=24), linked, glucose substituted + 0.0018061 minor teichoic acid (acetylgalactosamine glucose phosphate, n=30) + 0.0079397 5,6,7,8-Tetrahydrofolate + 0.0079397 Thiamine diphosphate + 0.18684 L-threonine + 0.054496 L-tryptophan + 0.11104 L-tyrosine + 0.0018061 Undecaprenyl diphosphate + 0.028225 UTP + 0.30772 L-valine + 0.0079397 Zinc => 0.0072242 Peptidoglycan polymer (n-1 subunits) + 41.257 ADP + 0.0079397 apoprotein + Produced biomass + 0.0079397 Cobinamide + 0.0079397 5,6-Dimethylbenzimidazole + 45.354 H2O + 41.2491 phosphate + 0.1849 Diphosphate | cytosol | - | - | -
Trimethylamine N-oxide reductase (demethylmenaquinol 8) | 2-Demethylmenaquinol 8 + H+ + Trimethylamine N-oxide => 2-Demethylmenaquinone 8 + H2O + trimethylamine | cytosol | 1.6.6.9 | - | -